A KEGG organism pathway
Organism: Cupriavidus sp. ISTL7 (Prokaryotes > Bacteria > Betaproteobacteria > Cupriavidus)
Genes are placed on KEGG's reference pathway by orthology. The organism may not use every step.

Reaction sequence 1
1. D-Fructose 6-phosphate <=> D-Mannose 6-phosphate. D-Mannose 6-phosphate <=> D-Fructose 6-phosphate (R00772, EC 5.3.1.8). Catalysed by mannose-1-phosphate guanylyltransferase / mannose-6-phosphate isomerase: IC580_02645, IC580_15315.
2. D-Mannose 6-phosphate <=> D-Mannose 1-phosphate (R01818, EC 5.4.2.8). Catalysed by phosphomannomutase / phosphoglucomutase: IC580_02780.
3. D-Mannose 1-phosphate => GDP-mannose. GTP + D-Mannose 1-phosphate <=> Diphosphate + GDP-mannose (R00885, EC 2.7.7.13). Catalysed by mannose-1-phosphate guanylyltransferase / mannose-6-phosphate isomerase: IC580_02645, IC580_15315.

Reaction sequence 2
1. GDP-mannose => GDP-4-dehydro-6-deoxy-D-mannose. GDP-mannose <=> GDP-4-dehydro-6-deoxy-D-mannose + H2O (R00888, EC 4.2.1.47). Catalysed by GDPmannose 4,6-dehydratase: gmd (IC580_15310).
2. GDP-4-dehydro-6-deoxy-D-mannose => GDP-L-fucose. GDP-L-fucose + NADP+ <=> GDP-4-dehydro-6-deoxy-D-mannose + NADPH + H+ (R05692, EC 1.1.1.271). Catalysed by GDP-L-fucose synthase: IC580_15285.

Further reactions
* D-Fructose 1,6-bisphosphate => D-Fructose 6-phosphate. D-Fructose 1,6-bisphosphate + H2O <=> D-Fructose 6-phosphate + Orthophosphate (R00762, EC 3.1.3.11). Catalysed by fructose-1,6-bisphosphatase I: IC580_04230.
* D-Fructose 1,6-bisphosphate <=> D-Glyceraldehyde 3-phosphate. D-Fructose 1,6-bisphosphate <=> Glycerone phosphate + D-Glyceraldehyde 3-phosphate (R01068, EC 4.1.2.13). Catalysed by fructose-bisphosphate aldolase, class II: IC580_11050.
* D-Glyceraldehyde 3-phosphate <=> Glycerone phosphate (R01015, EC 5.3.1.1). Catalysed by triosephosphate isomerase (TIM): IC580_04480.
* D-Fructose 1-phosphate <=> Glycerone phosphate + D-Glyceraldehyde (R02568, EC 4.1.2.13). Catalysed by fructose-bisphosphate aldolase, class II: IC580_11050.
* D-Mannose => D-Mannose 6-phosphate. Protein N(pi)-phospho-L-histidine + D-Mannose <=> Protein histidine + D-Mannose 6-phosphate (R02630, EC 2.7.1.191). Catalysed by mannose PTS system EIIA component: IC580_01365.
* L-Fuculose 1-phosphate => (S)-Lactaldehyde + Glycerone phosphate. L-Fuculose 1-phosphate <=> Glycerone phosphate + (S)-Lactaldehyde (R02262, EC 4.1.2.17). Catalysed by L-fuculose-phosphate aldolase: IC580_22555.

Compounds on the reference map, across all species
D-Fructose 6-phosphate; D-Fructose; GDP-mannose; Glycerone phosphate; D-Glyceraldehyde 3-phosphate; D-Mannose; (S)-Lactate; L-Sorbose; alpha-D-Glucose; D-Mannose 6-phosphate; GDP-L-fucose; D-Fructose 1,6-bisphosphate; Mannitol; (S)-Lactaldehyde; Mannan; L-Rhamnose; D-Glyceraldehyde; D-Mannose 1-phosphate; D-Mannitol 1-phosphate; beta-D-Fructose 2,6-bisphosphate; D-Sorbitol; L-Rhamnulose; GDP-D-mannuronate; L-Fucose; D-Fructose 1-phosphate; Sorbitol 6-phosphate; L-Fuculose 1-phosphate; L-Rhamnulose 1-phosphate; GDP-4-dehydro-6-deoxy-D-mannose; Fructan; D-Allose; L-Fuconate; L-Fuculose; (Alginate)n; L-Rhamnonate; L-Rhamnofuranose; 1,4-beta-D-Mannan; Sorbose 1-phosphate; D-Allose 6-phosphate; GDP-6-deoxy-D-talose; L-Fucose 1-phosphate; L-Rhamnono-1,4-lactone; GDP-6-deoxy-D-mannose; beta-D-Fructose 2-phosphate; 2-Dehydro-3-deoxy-L-fuconate; 2-Dehydro-3-deoxy-L-rhamnonate; (beta-D-Mannuronate)n; Oligouronide with 4-deoxy-alpha-L-erythro-hex-4-enopyranuronosyl group; ADP-mannose; 2-(alpha-D-Mannosyl)-3-phosphoglycerate; 2-O-(alpha-D-Mannosyl)-D-glycerate; L-Fucono-1,5-lactone; D-Allulose 6-phosphate; 2,4-Diketo-3-deoxy-L-fuconate; beta-L-Fucopyranose

This pathway is Fructose and mannose metabolism - Cupriavidus sp. ISTL7.
KEGG pathway cupr00051
Class: Metabolism > Carbohydrate metabolism

Modules complete in this genome
* GDP-L-Fuc biosynthesis, GDP-Man => GDP-L-Fuc (M01016)
* GDP-Man biosynthesis, Fru-6P => GDP-Man (M01000)

Related pathways
* Glycolysis / Gluconeogenesis; Galactose metabolism; Ascorbate and aldarate metabolism; Amino sugar and nucleotide sugar metabolism; Pyruvate metabolism
